Metabolic pathways - Peptostreptococcus equinus (part 1 of 4)
KEGG pathway peb01100
Organism: Peptostreptococcus equinus (Prokaryotes > Bacteria > Clostridia > Peptostreptococcus)
The steps and any description are KEGG's general ones. This genome's genes are matched to them by orthology.
Class: Pathway map

[Fatty acid biosynthesis, elongation (module M00083, complete in this genome)]
(1) Acetyl-[acyl-carrier protein] + Malonyl-[acyl-carrier protein] <=> Acetoacetyl-[acp]. Acetyl-[acyl-carrier protein] + Malonyl-[acyl-carrier protein] <=> Acetoacetyl-[acp] + CO2 + Acyl-carrier protein (R04355, EC 2.3.1.179). Catalysed by 3-oxoacyl-[acyl-carrier-protein] synthase II: fabF (O0R46_06660).
(2) Acetoacetyl-[acp] <=> (3R)-3-Hydroxybutanoyl-[acyl-carrier protein]. (3R)-3-Hydroxybutanoyl-[acyl-carrier protein] + NADP+ <=> Acetoacetyl-[acp] + NADPH + H+ (R04533, EC 1.1.1.100). Catalysed by 3-oxoacyl-[acyl-carrier protein] reductase: O0R46_06345, fabG (O0R46_06665).
(3) (3R)-3-Hydroxybutanoyl-[acyl-carrier protein] <=> But-2-enoyl-[acyl-carrier protein]. (3R)-3-Hydroxybutanoyl-[acyl-carrier protein] <=> But-2-enoyl-[acyl-carrier protein] + H2O (R04428, EC 4.2.1.59). Catalysed by 3-hydroxyacyl-[acyl-carrier-protein] dehydratase: fabZ (O0R46_06655).
(4) But-2-enoyl-[acyl-carrier protein] <=> Butyryl-[acp]. Butyryl-[acp] + NAD+ <=> But-2-enoyl-[acyl-carrier protein] + NADH + H+ (R04429, EC 1.3.1.9). Catalysed by enoyl-[acyl-carrier protein] reductase II: fabK (O0R46_06675).
(5) Butyryl-[acp] + Malonyl-[acyl-carrier protein] <=> 3-Oxohexanoyl-[acp]. Butyryl-[acp] + Malonyl-[acyl-carrier protein] <=> 3-Oxohexanoyl-[acp] + CO2 + Acyl-carrier protein (R04952, EC 2.3.1.179). Catalysed by 3-oxoacyl-[acyl-carrier-protein] synthase II: fabF.
(6) 3-Oxohexanoyl-[acp] <=> (3R)-3-Hydroxyhexanoyl-[acyl-carrier protein]. (3R)-3-Hydroxyhexanoyl-[acyl-carrier protein] + NADP+ <=> 3-Oxohexanoyl-[acp] + NADPH + H+ (R04953, EC 1.1.1.100). Catalysed by 3-oxoacyl-[acyl-carrier protein] reductase: O0R46_06345, fabG.
(7) (3R)-3-Hydroxyhexanoyl-[acyl-carrier protein] <=> trans-Hex-2-enoyl-[acp]. (3R)-3-Hydroxyhexanoyl-[acyl-carrier protein] <=> trans-Hex-2-enoyl-[acp] + H2O (R04954, EC 4.2.1.59). Catalysed by 3-hydroxyacyl-[acyl-carrier-protein] dehydratase: fabZ.
(8) trans-Hex-2-enoyl-[acp] <=> Hexanoyl-[acp]. Hexanoyl-[acp] + NAD+ <=> trans-Hex-2-enoyl-[acp] + NADH + H+ (R04955, EC 1.3.1.9). Catalysed by enoyl-[acyl-carrier protein] reductase II: fabK.
(9) Hexanoyl-[acp] + Malonyl-[acyl-carrier protein] <=> 3-Oxooctanoyl-[acp]. Hexanoyl-[acp] + Malonyl-[acyl-carrier protein] <=> 3-Oxooctanoyl-[acp] + CO2 + Acyl-carrier protein (R04957, EC 2.3.1.179). Catalysed by 3-oxoacyl-[acyl-carrier-protein] synthase II: fabF.
(10) 3-Oxooctanoyl-[acp] <=> (3R)-3-Hydroxyoctanoyl-[acyl-carrier protein]. (3R)-3-Hydroxyoctanoyl-[acyl-carrier protein] + NADP+ <=> 3-Oxooctanoyl-[acp] + NADPH + H+ (R04536, EC 1.1.1.100). Catalysed by 3-oxoacyl-[acyl-carrier protein] reductase: O0R46_06345, fabG.
(11) (3R)-3-Hydroxyoctanoyl-[acyl-carrier protein] <=> trans-Oct-2-enoyl-[acp]. (3R)-3-Hydroxyoctanoyl-[acyl-carrier protein] <=> trans-Oct-2-enoyl-[acp] + H2O (R04537, EC 4.2.1.59). Catalysed by 3-hydroxyacyl-[acyl-carrier-protein] dehydratase: fabZ.
(12) trans-Oct-2-enoyl-[acp] <=> Octanoyl-[acp]. Octanoyl-[acp] + NAD+ <=> trans-Oct-2-enoyl-[acp] + NADH + H+ (R04958, EC 1.3.1.9). Catalysed by enoyl-[acyl-carrier protein] reductase II: fabK.
(13) Octanoyl-[acp] + Malonyl-[acyl-carrier protein] <=> 3-Oxodecanoyl-[acp]. Octanoyl-[acp] + Malonyl-[acyl-carrier protein] <=> 3-Oxodecanoyl-[acp] + CO2 + Acyl-carrier protein (R04960, EC 2.3.1.179). Catalysed by 3-oxoacyl-[acyl-carrier-protein] synthase II: fabF.
(14) 3-Oxodecanoyl-[acp] <=> (3R)-3-Hydroxydecanoyl-[acyl-carrier protein]. (3R)-3-Hydroxydecanoyl-[acyl-carrier protein] + NADP+ <=> 3-Oxodecanoyl-[acp] + NADPH (R04534, EC 1.1.1.100). Catalysed by 3-oxoacyl-[acyl-carrier protein] reductase: O0R46_06345, fabG.
(15) (3R)-3-Hydroxydecanoyl-[acyl-carrier protein] <=> trans-Dec-2-enoyl-[acp]. (3R)-3-Hydroxydecanoyl-[acyl-carrier protein] <=> trans-Dec-2-enoyl-[acp] + H2O (R04535, EC 4.2.1.59). Catalysed by 3-hydroxyacyl-[acyl-carrier-protein] dehydratase: fabZ.
(16) trans-Dec-2-enoyl-[acp] <=> Decanoyl-[acp]. Decanoyl-[acp] + NAD+ <=> trans-Dec-2-enoyl-[acp] + NADH + H+ (R04961, EC 1.3.1.9). Catalysed by enoyl-[acyl-carrier protein] reductase II: fabK.
(17) Decanoyl-[acp] + Malonyl-[acyl-carrier protein] <=> 3-Oxododecanoyl-[acp]. Decanoyl-[acp] + Malonyl-[acyl-carrier protein] <=> 3-Oxododecanoyl-[acp] + CO2 + Acyl-carrier protein (R04963, EC 2.3.1.179). Catalysed by 3-oxoacyl-[acyl-carrier-protein] synthase II: fabF.
(18) 3-Oxododecanoyl-[acp] <=> (3R)-3-Hydroxydodecanoyl-[acyl-carrier protein]. (3R)-3-Hydroxydodecanoyl-[acyl-carrier protein] + NADP+ <=> 3-Oxododecanoyl-[acp] + NADPH + H+ (R04964, EC 1.1.1.100). Catalysed by 3-oxoacyl-[acyl-carrier protein] reductase: O0R46_06345, fabG.
(19) (3R)-3-Hydroxydodecanoyl-[acyl-carrier protein] <=> trans-Dodec-2-enoyl-[acp]. (3R)-3-Hydroxydodecanoyl-[acyl-carrier protein] <=> trans-Dodec-2-enoyl-[acp] + H2O (R04965, EC 4.2.1.59). Catalysed by 3-hydroxyacyl-[acyl-carrier-protein] dehydratase: fabZ.
(20) trans-Dodec-2-enoyl-[acp] <=> Dodecanoyl-[acyl-carrier protein]. Dodecanoyl-[acyl-carrier protein] + NAD+ <=> trans-Dodec-2-enoyl-[acp] + NADH + H+ (R04724, EC 1.3.1.9). Catalysed by enoyl-[acyl-carrier protein] reductase II: fabK.
(21) Dodecanoyl-[acyl-carrier protein] + Malonyl-[acyl-carrier protein] <=> 3-Oxotetradecanoyl-[acp]. Dodecanoyl-[acyl-carrier protein] + Malonyl-[acyl-carrier protein] <=> 3-Oxotetradecanoyl-[acp] + CO2 + Acyl-carrier protein (R04726, EC 2.3.1.179). Catalysed by 3-oxoacyl-[acyl-carrier-protein] synthase II: fabF.
(22) 3-Oxotetradecanoyl-[acp] <=> (3R)-3-Hydroxytetradecanoyl-[acyl-carrier protein]. (3R)-3-Hydroxytetradecanoyl-[acyl-carrier protein] + NADP+ <=> 3-Oxotetradecanoyl-[acp] + NADPH + H+ (R04566, EC 1.1.1.100). Catalysed by 3-oxoacyl-[acyl-carrier protein] reductase: O0R46_06345, fabG.
(23) (3R)-3-Hydroxytetradecanoyl-[acyl-carrier protein] <=> trans-Tetradec-2-enoyl-[acp]. (3R)-3-Hydroxytetradecanoyl-[acyl-carrier protein] <=> trans-Tetradec-2-enoyl-[acp] + H2O (R04568, EC 4.2.1.59). Catalysed by 3-hydroxyacyl-[acyl-carrier-protein] dehydratase: fabZ.
(24) trans-Tetradec-2-enoyl-[acp] <=> Tetradecanoyl-[acp]. Tetradecanoyl-[acp] + NAD+ <=> trans-Tetradec-2-enoyl-[acp] + NADH + H+ (R04966, EC 1.3.1.9). Catalysed by enoyl-[acyl-carrier protein] reductase II: fabK.
(25) Tetradecanoyl-[acp] + Malonyl-[acyl-carrier protein] <=> 3-Oxohexadecanoyl-[acp]. Tetradecanoyl-[acp] + Malonyl-[acyl-carrier protein] <=> 3-Oxohexadecanoyl-[acp] + CO2 + Acyl-carrier protein (R04968, EC 2.3.1.179). Catalysed by 3-oxoacyl-[acyl-carrier-protein] synthase II: fabF.
(26) 3-Oxohexadecanoyl-[acp] <=> (3R)-3-Hydroxypalmitoyl-[acyl-carrier protein]. (3R)-3-Hydroxypalmitoyl-[acyl-carrier protein] + NADP+ <=> 3-Oxohexadecanoyl-[acp] + NADPH + H+ (R04543, EC 1.1.1.100). Catalysed by 3-oxoacyl-[acyl-carrier protein] reductase: O0R46_06345, fabG.
(27) (3R)-3-Hydroxypalmitoyl-[acyl-carrier protein] <=> trans-Hexadec-2-enoyl-[acp]. (3R)-3-Hydroxypalmitoyl-[acyl-carrier protein] <=> trans-Hexadec-2-enoyl-[acp] + H2O (R04544, EC 4.2.1.59). Catalysed by 3-hydroxyacyl-[acyl-carrier-protein] dehydratase: fabZ.
(28) trans-Hexadec-2-enoyl-[acp] <=> Hexadecanoyl-[acp]. Hexadecanoyl-[acp] + NAD+ <=> trans-Hexadec-2-enoyl-[acp] + NADH + H+ (R04969, EC 1.3.1.9). Catalysed by enoyl-[acyl-carrier protein] reductase II: fabK.

[Glycolysis, core module involving three-carbon compounds (module M00002, complete in this genome)]
(1) Glycerone phosphate <=> D-Glyceraldehyde 3-phosphate. D-Glyceraldehyde 3-phosphate <=> Glycerone phosphate (R01015, EC 5.3.1.1). Catalysed by triosephosphate isomerase (TIM): tpiA (O0R46_07555).
(2) D-Glyceraldehyde 3-phosphate <=> 3-Phospho-D-glyceroyl phosphate. D-Glyceraldehyde 3-phosphate + Orthophosphate + NAD+ <=> 3-Phospho-D-glyceroyl phosphate + NADH + H+ (R01061, EC 1.2.1.12, 1.2.1.59). Catalysed by glyceraldehyde 3-phosphate dehydrogenase (phosphorylating): gap (O0R46_07565); glyceraldehyde-3-phosphate dehydrogenase (NAD(P)+) (phosphorylating): gap (O0R46_05040). Alternatively: D-Glyceraldehyde 3-phosphate + Orthophosphate + NADP+ <=> 3-Phospho-D-glyceroyl phosphate + NADPH + H+ (R01063, EC 1.2.1.59). Catalysed by glyceraldehyde-3-phosphate dehydrogenase (NAD(P)+) (phosphorylating): gap.
(3) 3-Phospho-D-glyceroyl phosphate <=> 3-Phospho-D-glycerate. ATP + 3-Phospho-D-glycerate <=> ADP + 3-Phospho-D-glyceroyl phosphate (R01512, EC 2.7.2.3). Catalysed by phosphoglycerate kinase: O0R46_07560.
(4) 3-Phospho-D-glycerate <=> 2-Phospho-D-glycerate. 2-Phospho-D-glycerate <=> 3-Phospho-D-glycerate (R01518, EC 5.4.2.12). Catalysed by 2,3-bisphosphoglycerate-independent phosphoglycerate mutase: gpmI (O0R46_07550).
(5) 2-Phospho-D-glycerate <=> Phosphoenolpyruvate. 2-Phospho-D-glycerate <=> Phosphoenolpyruvate + H2O (R00658, EC 4.2.1.11). Catalysed by enolase 1/2/3: eno (O0R46_07545).
(6) Phosphoenolpyruvate <=> Pyruvate. ATP + Pyruvate <=> ADP + Phosphoenolpyruvate (R00200, EC 2.7.1.40). Catalysed by pyruvate kinase: pyk (O0R46_02585).

[UDP-MurNAc biosynthesis, Fru-6P => UDP-MurNAc (module M00995, complete in this genome)]
(1) D-Fructose 6-phosphate <=> D-Glucosamine 6-phosphate. L-Glutamine + D-Fructose 6-phosphate <=> L-Glutamate + D-Glucosamine 6-phosphate (R00768, EC 2.6.1.16). Catalysed by glutamine---fructose-6-phosphate transaminase (isomerizing): glmS (O0R46_09400).
(2) D-Glucosamine 6-phosphate <=> alpha-D-Glucosamine 1-phosphate. alpha-D-Glucosamine 1-phosphate <=> D-Glucosamine 6-phosphate (R02060, EC 5.4.2.10). Catalysed by phosphoglucosamine mutase: glmM (O0R46_08805).
(3) alpha-D-Glucosamine 1-phosphate <=> N-Acetyl-alpha-D-glucosamine 1-phosphate. Acetyl-CoA + alpha-D-Glucosamine 1-phosphate <=> CoA + N-Acetyl-alpha-D-glucosamine 1-phosphate (R05332, EC 2.3.1.157). Catalysed by bifunctional UDP-N-acetylglucosamine pyrophosphorylase / glucosamine-1-phosphate N-acetyltransferase: glmU (O0R46_00920).
(4) N-Acetyl-alpha-D-glucosamine 1-phosphate <=> UDP-N-acetyl-alpha-D-glucosamine. UTP + N-Acetyl-alpha-D-glucosamine 1-phosphate <=> Diphosphate + UDP-N-acetyl-alpha-D-glucosamine (R00416, EC 2.7.7.23). Catalysed by bifunctional UDP-N-acetylglucosamine pyrophosphorylase / glucosamine-1-phosphate N-acetyltransferase: glmU.
(5) UDP-N-acetyl-alpha-D-glucosamine <=> UDP-N-acetyl-3-(1-carboxyvinyl)-D-glucosamine. Phosphoenolpyruvate + UDP-N-acetyl-alpha-D-glucosamine <=> UDP-N-acetyl-3-(1-carboxyvinyl)-D-glucosamine + Orthophosphate (R00660, EC 2.5.1.7). Catalysed by UDP-N-acetylglucosamine 1-carboxyvinyltransferase: murA (O0R46_08800).
(6) UDP-N-acetyl-3-(1-carboxyvinyl)-D-glucosamine <=> UDP-N-acetylmuramate. UDP-N-acetylmuramate + NAD+ <=> UDP-N-acetyl-3-(1-carboxyvinyl)-D-glucosamine + NADH + H+ (R03191, EC 1.3.1.98). Catalysed by UDP-N-acetylmuramate dehydrogenase: murB (O0R46_02540). Alternatively: UDP-N-acetylmuramate + NADP+ <=> UDP-N-acetyl-3-(1-carboxyvinyl)-D-glucosamine + NADPH + H+ (R03192, EC 1.3.1.98). Catalysed by UDP-N-acetylmuramate dehydrogenase: murB.

[Pyrimidine degradation, uracil => beta-alanine, thymine => 3-aminoisobutanoate (module M00046, complete in this genome)]
(1) Uracil <=> 5,6-Dihydrouracil. 5,6-Dihydrouracil + NAD+ <=> Uracil + NADH + H+ (R00977, EC 1.3.1.1). Catalysed by dihydropyrimidine dehydrogenase (NAD+) subunit PreT: O0R46_09745; dihydropyrimidine dehydrogenase (NAD+) subunit PreA: preA (O0R46_09740).
(2) 5,6-Dihydrouracil <=> 3-Ureidopropionate. 5,6-Dihydrouracil + H2O <=> 3-Ureidopropionate (R02269, EC 3.5.2.2). Catalysed by dihydropyrimidinase: hydA (O0R46_09760).
(3) 3-Ureidopropionate <=> beta-Alanine. 3-Ureidopropionate + H2O <=> beta-Alanine + CO2 + Ammonia (R00905, EC 3.5.1.6). Catalysed by beta-ureidopropionase / N-carbamoyl-L-amino-acid hydrolase: O0R46_09765.
(4) New starting compound: Thymine <=> (R)-5,6-Dihydrothymine. (R)-5,6-Dihydrothymine + NAD+ <=> Thymine + NADH + H+ (R11026, EC 1.3.1.1). Catalysed by dihydropyrimidine dehydrogenase (NAD+) subunit PreT: O0R46_09745; dihydropyrimidine dehydrogenase (NAD+) subunit PreA: preA.
(5) (R)-5,6-Dihydrothymine <=> (R)-3-Ureidoisobutyrate. (R)-5,6-Dihydrothymine + H2O <=> (R)-3-Ureidoisobutyrate (R03055, EC 3.5.2.2). Catalysed by dihydropyrimidinase: hydA.
(6) (R)-3-Ureidoisobutyrate <=> (R)-3-Amino-2-methylpropanoate. (R)-3-Ureidoisobutyrate + H2O <=> (R)-3-Amino-2-methylpropanoate + CO2 + Ammonia (R04666, EC 3.5.1.6). Catalysed by beta-ureidopropionase / N-carbamoyl-L-amino-acid hydrolase: O0R46_09765.

[Threonine biosynthesis, aspartate => homoserine => threonine (module M00018, complete in this genome)]
(1) L-Aspartate <=> 4-Phospho-L-aspartate. ATP + L-Aspartate <=> ADP + 4-Phospho-L-aspartate (R00480, EC 2.7.2.4). Catalysed by aspartate kinase: O0R46_08955.
(2) 4-Phospho-L-aspartate <=> L-Aspartate 4-semialdehyde. L-Aspartate 4-semialdehyde + Orthophosphate + NADP+ <=> 4-Phospho-L-aspartate + NADPH + H+ (R02291, EC 1.2.1.11). Catalysed by aspartate-semialdehyde dehydrogenase: O0R46_08960.
(3) L-Aspartate 4-semialdehyde <=> L-Homoserine. L-Homoserine + NAD+ <=> L-Aspartate 4-semialdehyde + NADH + H+ (R01773, EC 1.1.1.3). Catalysed by homoserine dehydrogenase: O0R46_09020. Alternatively: L-Homoserine + NADP+ <=> L-Aspartate 4-semialdehyde + NADPH + H+ (R01775, EC 1.1.1.3). Catalysed by homoserine dehydrogenase: O0R46_09020.
(4) L-Homoserine <=> O-Phospho-L-homoserine. ATP + L-Homoserine <=> ADP + O-Phospho-L-homoserine (R01771, EC 2.7.1.39). Catalysed by homoserine kinase: thrB (O0R46_09030).
(5) O-Phospho-L-homoserine <=> L-Threonine. O-Phospho-L-homoserine + H2O <=> L-Threonine + Orthophosphate (R01466, EC 4.2.3.1). Catalysed by threonine synthase: thrC (O0R46_09025).

[NAD biosynthesis, aspartate => quinolinate => NAD (module M00115, complete in this genome)]
(1) L-Aspartate <=> Iminoaspartate. L-Aspartate + Oxygen <=> Iminoaspartate + Hydrogen peroxide (R00481, EC 1.4.3.16). Catalysed by L-aspartate oxidase: O0R46_01445.
(2) Iminoaspartate <=> Quinolinate. Quinolinate + 2 H2O + Orthophosphate <=> Iminoaspartate + Glycerone phosphate (R04292, EC 2.5.1.72). Catalysed by quinolinate synthase: nadA (O0R46_01450).
(3) Quinolinate <=> Nicotinate D-ribonucleotide. Nicotinate D-ribonucleotide + Diphosphate + CO2 <=> Quinolinate + 5-Phospho-alpha-D-ribose 1-diphosphate (R03348, EC 2.4.2.19). Catalysed by nicotinate-nucleotide pyrophosphorylase (carboxylating): nadC (O0R46_01440).
(4) Nicotinate D-ribonucleotide <=> Deamino-NAD+. ATP + Nicotinate D-ribonucleotide <=> Diphosphate + Deamino-NAD+ (R03005, EC 2.7.7.18). Catalysed by nicotinate-nucleotide adenylyltransferase: nadD (O0R46_06595).
(5) Deamino-NAD+ <=> NAD+. ATP + Deamino-NAD+ + Ammonia <=> AMP + Diphosphate + NAD+ (R00189, EC 6.3.1.5). Catalysed by NAD+ synthase: nadE (O0R46_01900).

[Pentose phosphate pathway, non-oxidative phase, fructose-6P => ribose-5P (module M00007, complete in this genome)]
(1) D-Fructose 6-phosphate + D-Glyceraldehyde 3-phosphate <=> D-Erythrose 4-phosphate + D-Xylulose 5-phosphate (R01067, EC 2.2.1.1). Catalysed by transketolase: O0R46_01145, O0R46_01150, tkt (O0R46_08945).
(2) D-Erythrose 4-phosphate + D-Fructose 6-phosphate <=> Sedoheptulose 7-phosphate + D-Glyceraldehyde 3-phosphate. Sedoheptulose 7-phosphate + D-Glyceraldehyde 3-phosphate <=> D-Erythrose 4-phosphate + D-Fructose 6-phosphate (R08575, EC 2.2.1.2). Catalysed by transaldolase: fsa (O0R46_05290).
(3) Sedoheptulose 7-phosphate + D-Glyceraldehyde 3-phosphate <=> D-Ribose 5-phosphate + D-Xylulose 5-phosphate (R01641, EC 2.2.1.1). Catalysed by transketolase: O0R46_01145, O0R46_01150, tkt.
(4) D-Xylulose 5-phosphate <=> D-Ribulose 5-phosphate. D-Ribulose 5-phosphate <=> D-Xylulose 5-phosphate (R01529, EC 5.1.3.1). Catalysed by ribulose-phosphate 3-epimerase: rpe (O0R46_06335).
(5) D-Ribulose 5-phosphate <=> D-Ribose 5-phosphate. D-Ribose 5-phosphate <=> D-Ribulose 5-phosphate (R01056, EC 5.3.1.6). Catalysed by ribose 5-phosphate isomerase B: rpiB (O0R46_01055).

[Coenzyme A biosynthesis, pantothenate => CoA (module M00120, complete in this genome)]
(1) Pantothenate <=> D-4'-Phosphopantothenate. ATP + Pantothenate <=> ADP + D-4'-Phosphopantothenate (R03018, EC 2.7.1.33). Catalysed by type III pantothenate kinase: O0R46_00685.
(2) D-4'-Phosphopantothenate <=> (R)-4'-Phosphopantothenoyl-L-cysteine. CTP + D-4'-Phosphopantothenate + L-Cysteine <=> CMP + Diphosphate + (R)-4'-Phosphopantothenoyl-L-cysteine (R04231, EC 6.3.2.5). Catalysed by phosphopantothenoylcysteine decarboxylase / phosphopantothenate---cysteine ligase: coaBC (O0R46_06390).
(3) (R)-4'-Phosphopantothenoyl-L-cysteine <=> Pantetheine 4'-phosphate. (R)-4'-Phosphopantothenoyl-L-cysteine <=> Pantetheine 4'-phosphate + CO2 (R03269, EC 4.1.1.36). Catalysed by phosphopantothenoylcysteine decarboxylase / phosphopantothenate---cysteine ligase: coaBC.
(4) Pantetheine 4'-phosphate <=> Dephospho-CoA. ATP + Pantetheine 4'-phosphate <=> Diphosphate + Dephospho-CoA (R03035, EC 2.7.7.3). Catalysed by pantetheine-phosphate adenylyltransferase: coaD (O0R46_06290).
(5) Dephospho-CoA <=> CoA. ATP + Dephospho-CoA <=> ADP + CoA (R00130, EC 2.7.1.24). Catalysed by dephospho-CoA kinase: coaE (O0R46_06820).

[Polyamine biosynthesis, arginine => agmatine => putrescine => spermidine (module M00133, complete in this genome)]
(1) L-Arginine <=> Agmatine. L-Arginine <=> Agmatine + CO2 (R00566, EC 4.1.1.19). Catalysed by arginine decarboxylase: O0R46_00800.
(2) Agmatine <=> Putrescine. Agmatine + H2O <=> Putrescine + Urea (R01157, EC 3.5.3.11). Catalysed by agmatinase: speB (O0R46_00550).
(3) New starting compound: S-Adenosyl-L-methionine <=> S-Adenosylmethioninamine. S-Adenosyl-L-methionine + H+ <=> S-Adenosylmethioninamine + CO2 (R00178, EC 4.1.1.50). Catalysed by S-adenosylmethionine decarboxylase: speD (O0R46_00535).
(4) S-Adenosylmethioninamine + Putrescine <=> Spermidine. S-Adenosylmethioninamine + Putrescine <=> 5'-Methylthioadenosine + Spermidine (R01920, EC 2.5.1.16). Catalysed by spermidine synthase: speE (O0R46_00545).

[C1-unit interconversion, prokaryotes (module M00140, complete in this genome)]
(1) Tetrahydrofolate <=> 5,10-Methylenetetrahydrofolate. 5,10-Methylenetetrahydrofolate + Glycine + H2O <=> Tetrahydrofolate + L-Serine (R00945, EC 2.1.2.1). Catalysed by glycine hydroxymethyltransferase: O0R46_09070.
(2) 5,10-Methylenetetrahydrofolate <=> 5,10-Methenyltetrahydrofolate. 5,10-Methylenetetrahydrofolate + NADP+ <=> 5,10-Methenyltetrahydrofolate + NADPH (R01220, EC 1.5.1.5). Catalysed by methylenetetrahydrofolate dehydrogenase (NADP+) / methenyltetrahydrofolate cyclohydrolase: O0R46_01725.
(3) 5,10-Methenyltetrahydrofolate <=> 10-Formyltetrahydrofolate. 5,10-Methenyltetrahydrofolate + H2O <=> 10-Formyltetrahydrofolate + H+ (R01655, EC 3.5.4.9). Catalysed by methylenetetrahydrofolate dehydrogenase (NADP+) / methenyltetrahydrofolate cyclohydrolase: O0R46_01725; methenyltetrahydrofolate cyclohydrolase: O0R46_01720.
(4) 10-Formyltetrahydrofolate <=> Tetrahydrofolate. Tetrahydrofolate + Formate + ATP <=> ADP + Orthophosphate + 10-Formyltetrahydrofolate (R00943, EC 6.3.4.3). Catalysed by formate--tetrahydrofolate ligase: O0R46_01715.

[Cysteine biosynthesis, serine => cysteine (module M00021, complete in this genome)]
(1) L-Serine <=> O-Acetyl-L-serine. L-Serine + Acetyl-CoA <=> O-Acetyl-L-serine + CoA (R00586, EC 2.3.1.30). Catalysed by serine O-acetyltransferase: cysE (O0R46_00600).
(2) O-Acetyl-L-serine + Hydrogen sulfide <=> L-Cysteine. O-Acetyl-L-serine + Hydrogen sulfide <=> L-Cysteine + Acetate (R00897, EC 2.5.1.47). Catalysed by cysteine synthase: cysK (O0R46_00595).

[Phosphate acetyltransferase-acetate kinase pathway, acetyl-CoA => acetate (module M00579, complete in this genome)]
(1) Acetyl-CoA <=> Acetyl phosphate. Acetyl-CoA + Orthophosphate <=> CoA + Acetyl phosphate (R00230, EC 2.3.1.8). Catalysed by phosphate acetyltransferase: pta (O0R46_03765).
(2) Acetyl phosphate <=> Acetate. ATP + Acetate <=> ADP + Acetyl phosphate (R00315, EC 2.7.2.1). Catalysed by acetate kinase: O0R46_06275.

[Reductive pentose phosphate cycle (Calvin cycle) (module M00165, partly present)]
(1) CO2 + D-Ribulose 1,5-bisphosphate <=> 3-Phospho-D-glycerate. Reaction R00024. No gene is listed for this step.
(2) 3-Phospho-D-glycerate <=> 3-Phospho-D-glyceroyl phosphate. Reaction R01512 (O0R46_07560), as in step 3 of module M00002.
(3) 3-Phospho-D-glyceroyl phosphate <=> D-Glyceraldehyde 3-phosphate. Reaction R01061 (gap), as in step 2 of module M00002. Alternatively: Reaction R01063 (gap), as in step 2 of module M00002.
(4) D-Glyceraldehyde 3-phosphate <=> Glycerone phosphate. Reaction R01015 (tpiA), as in step 1 of module M00002.
(5) D-Glyceraldehyde 3-phosphate + Glycerone phosphate <=> D-Fructose 1,6-bisphosphate. D-Fructose 1,6-bisphosphate <=> Glycerone phosphate + D-Glyceraldehyde 3-phosphate (R01068, EC 4.1.2.13). Catalysed by fructose-bisphosphate aldolase, class II: fba (O0R46_07595).
(6) D-Fructose 1,6-bisphosphate <=> D-Fructose 6-phosphate. D-Fructose 1,6-bisphosphate + H2O <=> D-Fructose 6-phosphate + Orthophosphate (R00762, EC 3.1.3.11). Catalysed by fructose-1,6-bisphosphatase III: O0R46_06255.
(7) D-Fructose 6-phosphate + D-Glyceraldehyde 3-phosphate <=> D-Erythrose 4-phosphate + D-Xylulose 5-phosphate. Reaction R01067 (O0R46_01145, O0R46_01150, tkt), as in step 1 of module M00007.
(8) D-Erythrose 4-phosphate + Glycerone phosphate <=> Sedoheptulose 1,7-bisphosphate. Sedoheptulose 1,7-bisphosphate <=> Glycerone phosphate + D-Erythrose 4-phosphate (R01829, EC 4.1.2.13). Catalysed by fructose-bisphosphate aldolase, class II: fba.
(9) From the product of step 7: D-Erythrose 4-phosphate + D-Fructose 6-phosphate <=> Sedoheptulose 7-phosphate + D-Glyceraldehyde 3-phosphate. Reaction R08575 (fsa), as in step 2 of module M00007.
(10) From the product of step 8: Sedoheptulose 1,7-bisphosphate <=> Sedoheptulose 7-phosphate. Reaction R01845. No gene is listed for this step.
(11) Sedoheptulose 7-phosphate + D-Glyceraldehyde 3-phosphate <=> D-Ribose 5-phosphate + D-Xylulose 5-phosphate. Reaction R01641 (O0R46_01145, O0R46_01150, tkt), as in step 3 of module M00007.
(12) D-Ribose 5-phosphate <=> D-Ribulose 5-phosphate. Reaction R01056 (rpiB), as in step 5 of module M00007.
(13) From the product of step 11: D-Xylulose 5-phosphate <=> D-Ribulose 5-phosphate. Reaction R01529 (rpe), as in step 4 of module M00007.
(14) D-Ribulose 5-phosphate <=> D-Ribulose 1,5-bisphosphate. Reaction R01523. No gene is listed for this step.

[Cobalamin biosynthesis, anaerobic, uroporphyrinogen III => sirohydrochlorin => cobyrinate a,c-diamide (module M00924, partly present)]
(1) Uroporphyrinogen III <=> Precorrin 2. 2 S-Adenosyl-L-methionine + Uroporphyrinogen III <=> 2 S-Adenosyl-L-homocysteine + Precorrin 2 (R03194, EC 2.1.1.107). Catalysed by uroporphyrinogen III methyltransferase / synthase: cobA (O0R46_01305).
(2) Precorrin 2 <=> Sirohydrochlorin. Reaction R03947. No gene is listed for this step.
(3) Sirohydrochlorin <=> Cobalt-sirohydrochlorin. Sirohydrochlorin + Cobalt ion <=> Cobalt-sirohydrochlorin + 2 H+ (R05807, EC 4.99.1.3). Catalysed by sirohydrochlorin cobaltochelatase: O0R46_01250.
(4) Cobalt-sirohydrochlorin <=> Cobalt-factor III. Reaction R05808. No gene is listed for this step.
(5) Cobalt-factor III <=> Cobalt-precorrin 4. S-Adenosyl-L-methionine + Cobalt-factor III + Reduced acceptor <=> S-Adenosyl-L-homocysteine + Cobalt-precorrin 4 + Acceptor (R11580, EC 2.1.1.272). Catalysed by precorrin-3B C17-methyltransferase / cobalt-factor III methyltransferase: cobJ (O0R46_01235).
(6) Cobalt-precorrin 4 <=> Cobalt-precorrin 5A. Cobalt-precorrin 4 + S-Adenosyl-L-methionine <=> Cobalt-precorrin 5A + S-Adenosyl-L-homocysteine (R05810, EC 2.1.1.271). Catalysed by precorrin-4/cobalt-precorrin-4 C11-methyltransferase: O0R46_01225.
(7) Cobalt-precorrin 5A <=> Cobalt-precorrin 5B. Cobalt-precorrin 5A + H2O <=> Cobalt-precorrin 5B + Acetaldehyde (R07772, EC 3.7.1.12). Catalysed by cobalt-precorrin 5A hydrolase: O0R46_01230.
(8) Cobalt-precorrin 5B <=> Cobalt-precorrin 6. Cobalt-precorrin 5B + S-Adenosyl-L-methionine <=> Cobalt-precorrin 6 + S-Adenosyl-L-homocysteine (R07773, EC 2.1.1.195). Catalysed by cobalt-precorrin-5B (C1)-methyltransferase: cbiD (O0R46_01210).
(9) Cobalt-precorrin 6 <=> Cobalt-dihydro-precorrin 6. Cobalt-precorrin 6 + NADH + H+ <=> Cobalt-dihydro-precorrin 6 + NAD+ (R05812, EC 1.3.1.106). Catalysed by precorrin-6A/cobalt-precorrin-6A reductase: cobK (O0R46_01240).
(10) Cobalt-dihydro-precorrin 6 <=> Cobalt-precorrin 7. Cobalt-dihydro-precorrin 6 + S-Adenosyl-L-methionine <=> Cobalt-precorrin 7 + S-Adenosyl-L-homocysteine + CO2 (R07774, EC 2.1.1.196). Catalysed by cobalt-precorrin-6B (C15)-methyltransferase: O0R46_01220.
(11) Cobalt-precorrin 7 <=> Cobalt-precorrin 8. Cobalt-precorrin 7 + S-Adenosyl-L-methionine <=> Cobalt-precorrin 8 + S-Adenosyl-L-homocysteine (R07775, EC 2.1.1.289). Catalysed by cobalt-precorrin-7 (C5)-methyltransferase: cbiE (O0R46_01215).
(12) Cobalt-precorrin 8 <=> Cobyrinate (R05814, EC 5.4.99.60). Catalysed by precorrin-8X/cobalt-precorrin-8 methylmutase: O0R46_01205.
(13) Cobyrinate <=> Cob(II)yrinate a,c diamide. Cobyrinate + 2 L-Glutamine + 2 ATP + 2 H2O <=> Cob(II)yrinate a,c diamide + 2 L-Glutamate + 2 ADP + 2 Orthophosphate (R05815, EC 6.3.5.11). Catalysed by cobyrinic acid a,c-diamide synthase: O0R46_01185.

[De novo purine biosynthesis, PRPP + glutamine => IMP (module M00048, partly present)]
(1) 5-Phospho-alpha-D-ribose 1-diphosphate + L-Glutamine <=> 5-Phosphoribosylamine. 5-Phosphoribosylamine + Diphosphate + L-Glutamate <=> L-Glutamine + 5-Phospho-alpha-D-ribose 1-diphosphate + H2O (R01072, EC 2.4.2.14). Catalysed by amidophosphoribosyltransferase: purF (O0R46_05335).
(2) 5-Phosphoribosylamine <=> 5'-Phosphoribosylglycinamide. ATP + 5-Phosphoribosylamine + Glycine <=> ADP + Orthophosphate + 5'-Phosphoribosylglycinamide (R04144, EC 6.3.4.13). Catalysed by phosphoribosylamine---glycine ligase: purD (O0R46_07420).
(3) 5'-Phosphoribosylglycinamide <=> 5'-Phosphoribosyl-N-formylglycinamide. 10-Formyltetrahydrofolate + 5'-Phosphoribosylglycinamide <=> Tetrahydrofolate + 5'-Phosphoribosyl-N-formylglycinamide (R04325, EC 2.1.2.2). Catalysed by phosphoribosylglycinamide formyltransferase 1: purN (O0R46_07430).
(4) 5'-Phosphoribosyl-N-formylglycinamide <=> 2-(Formamido)-N1-(5'-phosphoribosyl)acetamidine. ATP + 5'-Phosphoribosyl-N-formylglycinamide + L-Glutamine + H2O <=> ADP + Orthophosphate + 2-(Formamido)-N1-(5'-phosphoribosyl)acetamidine + L-Glutamate (R04463, EC 6.3.5.3). Catalysed by phosphoribosylformylglycinamidine synthase: O0R46_07415.
(5) 2-(Formamido)-N1-(5'-phosphoribosyl)acetamidine <=> Aminoimidazole ribotide. ATP + 2-(Formamido)-N1-(5'-phosphoribosyl)acetamidine <=> ADP + Orthophosphate + Aminoimidazole ribotide (R04208, EC 6.3.3.1). Catalysed by phosphoribosylformylglycinamidine cyclo-ligase: purM (O0R46_07435).
(6) Aminoimidazole ribotide <=> 5-Carboxyamino-1-(5-phospho-D-ribosyl)imidazole. Reaction R07404. No gene is listed for this step.
(7) 5-Carboxyamino-1-(5-phospho-D-ribosyl)imidazole <=> 1-(5-Phospho-D-ribosyl)-5-amino-4-imidazolecarboxylate (R07405, EC 5.4.99.18). Catalysed by 5-(carboxyamino)imidazole ribonucleotide mutase: purE (O0R46_07440).
(8) 1-(5-Phospho-D-ribosyl)-5-amino-4-imidazolecarboxylate <=> 1-(5'-Phosphoribosyl)-5-amino-4-(N-succinocarboxamide)-imidazole. ATP + 1-(5-Phospho-D-ribosyl)-5-amino-4-imidazolecarboxylate + L-Aspartate <=> ADP + Orthophosphate + 1-(5'-Phosphoribosyl)-5-amino-4-(N-succinocarboxamide)-imidazole (R04591, EC 6.3.2.6). Catalysed by phosphoribosylaminoimidazole-succinocarboxamide synthase: O0R46_05340, O0R46_08015.
(9) 1-(5'-Phosphoribosyl)-5-amino-4-(N-succinocarboxamide)-imidazole <=> 1-(5'-Phosphoribosyl)-5-amino-4-imidazolecarboxamide. 1-(5'-Phosphoribosyl)-5-amino-4-(N-succinocarboxamide)-imidazole <=> Fumarate + 1-(5'-Phosphoribosyl)-5-amino-4-imidazolecarboxamide (R04559, EC 4.3.2.2). Catalysed by adenylosuccinate lyase: purB (O0R46_01550).
